Burkholderia.gladioli_13_model (LanCong07/maize), a genome-scale metabolic model of Burkholderia gladioli: subsystems with one or two reactions
The model file names no subsystems; reactions are grouped by the subsystem or pathway that their identifiers have in BiGG, VMH, KEGG or MetaCyc, so a group may be only a fragment of its pathway.

- CoA + 3-Oxoadipyl-CoA → Acetyl-CoA + Succinyl-CoA in the cytosol. 3-oxoadipyl-CoA thiolase (EC 2.3.1.16, 2.3.1.174), no gene assigned.
- 4-Carboxymuconolactone + H+ → 5-Oxo-4,5-dihydrofuran-2-acetate + CO2 in the cytosol. 4 carboxymuconolactone decarboxylase (EC 4.1.1.44), no gene assigned.
Subsystem: Benzoate degradation

- 5-Dehydro-4-deoxy-D-glucarate + H+ → 2 5 Dioxopentanoate + CO2 + H2O in the cytosol. 5 dehydro 4 deoxyglucarate dehydratase   decarboxylating, no gene assigned.
- 2 5 Dioxopentanoate + H2O + NADP+ ⇌ 2-Oxoglutarate + 2 H+ + NADPH in the cytosol. Ketoglutarate semialdehyde dehydrogenase, no gene assigned.
Subsystem: Alternate Carbon, Ascorbate and Aldarate Metabolism

- (S)-2-Acetolactate + H+ → R Acetoin + CO2 in the cytosol. Acetolactate decarboxylase (EC 4.1.1.5), no gene assigned.
Subsystem: Carbohydrate Metabolism

- H+ + Pyruvate + Thiamine diphosphate → 2-(alpha-Hydroxyethyl)thiamine diphosphate + CO2 in the cytosol. Acetolactate synthase (step 1), no gene assigned.
Subsystem: Glycolysis/Gluconeogensis/Butanoate metabolism

- 2-(alpha-Hydroxyethyl)thiamine diphosphate + Pyruvate → (S)-2-Acetolactate + Thiamine diphosphate in the cytosol. Acetolactate synthase (step 2), encoded by bin2_fa_13.
Subsystem: Amino acid metabolism: Valine, Leucine and Isoleucine biosynthesis

- N-Acetyl-D-mannosamine + H2O + Phosphoenolpyruvate ⇌ N-Acetylneuraminate + Phosphate in the cytosol. N-Acetylneuraminate pyruvate-lyase (EC 2.5.1.56), no gene assigned.
Subsystem: Murein Biosynthesis

- R Acetoin + CoA + NAD+ → Acetaldehyde + Acetyl-CoA + H+ + NADH in the cytosol. Acetoin dehydrogenase, no gene assigned.
Subsystem: Alternate Carbon, Butanediol Metabolism

- 5-amino-1-(5-phospho-D-ribosyl)imidazole + CO2 ⇌ 5-amino-1-(5-phospho-D-ribosyl)imidazole-4-carboxylate + H+ in the cytosol. Phosphoribosylaminoimidazole carboxylase (EC 4.1.1.21), no gene assigned.
Subsystem: IMP Biosynthesis

- Dihydrolipoamide + NAD+ → H+ + Lipoamide + NADH in the cytosol. Pyruvate dehydrogenase (dihydrolipoamide dehydrogenase) reversible (EC 1.8.1.4), no gene assigned.
- 2-Oxoglutarate + H+ + Lipoamide ⇌ CO2 + S Succinyldihydrolipoamide in the cytosol. Oxoglutarate dehydrogenase (lipoamide) (EC 1.2.4.2), encoded by bin2_fa_25.
Subsystem: TCA cycle

- 2-Oxoglutarate + L-Alanine ⇌ L-Glutamate + Pyruvate in the cytosol. L-alanine transaminase (EC 2.6.1.2), no gene assigned.
- D-Alanine + FAD + H2O → FADH2 + Ammonium + Pyruvate in the cytosol. D-Amino acid dehydrogenase (EC 1.4.99.1), encoded by bin2_fa_29.
Subsystem: Alanine and Aspartate Metabolism

- H2O + Indole 3 acetaldehyde + NAD+ → 2 H+ + Indole 3 acetate + NADH in the cytosol. Aldehyde dehydrogenase (indole-3-acetaldehyde, NAD) (EC 1.2.1.3), encoded by bin2_fa_47.
- 2 Oxoadipate + CoA + NAD+ → CO2 + Glutaryl-CoA mitochondria + NADH in the cytosol. ODH2E, encoded by bin2_fa_25.
Subsystem: Tryptophan metabolism

- H+ + Methylglyoxal + NADPH → Acetol cytosol + NADP+ in the cytosol. Aldose reductase (methylglyoxal) (EC 1.1.1.-), encoded by bin2_fa_71.
- H+ + D-Lactaldehyde + NADH ⇌ (R)-Propane-1,2-diol + NAD+ in the cytosol. Lacaldehyde reductase (R-propane-1,2-diol forming) (EC 1.1.1.77), no gene assigned.
Subsystem: Methylglyoxal Metabolism

- Acetol cytosol + H+ + NADH → (R)-Propane-1,2-diol + NAD+ in the cytosol. Aldose reductase (acetol), no gene assigned.
Subsystem: Glycerophospholipid metabolism

- 2-Demethylmenaquinone 8 + S-Adenosyl-L-methionine + H+ → S-Adenosyl-L-homocysteine + Menaquinol 8 in the cytosol. S-adenosylmethione:2-demthylmenaquinone methyltransferase (menaquinone 8), no gene assigned.
Subsystem: Ubiquinone Biosynthesis

- Cys Gly + H2O → L-Cysteine + Glycine in the cytosol. Alanyl aminopeptidase (cys-gly) (EC 3.4.11.1, 3.4.11.2, 3.4.11.23, 3.4.13.-, 3.4.13.18), no gene assigned.
Subsystem: Cysteine Metabolism

- Allantoate + H2O ⇌ (-)-Ureidoglycolate + Urea in the cytosol. ATAH_1, no gene assigned.
- DADP + H+ + Phosphoenolpyruvate → DATP + Pyruvate in the cytosol. DATP:pyruvate O2-phosphotransferase Purine metabolism EC:2.7.1.40, no gene assigned.
Subsystem: Purine metabolism

- 2 Hydrogen peroxide → 2 H2O + O2 in the cytosol. Catalase (EC 1.11.1.21, 1.11.1.6), encoded by bin2_fa_24.
Subsystem: ROS Detoxification

- Hydrogen sulfide + L-Serine ⇌ L-Cysteine + H2O in the cytosol. L-cysteine (EC 4.2.1.22, 4.4.1.1), no gene assigned.
- L-Serine → H+ + Ammonia + Pyruvate in the cytosol. L-serine ammonia-lyase (EC 4.3.1.15, 4.3.1.17, 4.3.1.19), encoded by bin2_fa_46.
Subsystem: Glycine, serine and threonine metabolism

- ATP [cytosol] + H2O [cytosol] + D-Lysine [periplasm] → ADP [cytosol] + H+ [cytosol] + D-Lysine [cytosol] + Phosphate [cytosol]. D lysine transport via ABC system  periplasm, encoded by bin2_fa_53.
Subsystem: Transport, ABC system

- Formate + NAD+ → CO2 + NADH in the cytosol. Formate dehydrogenase (EC 1.2.1.2), encoded by bin2_fa_28 or bin2_fa_31.
Subsystem: Methane metabolism

- Iron (Fe3+) + Pyoverdine P putida specific ⇌ Ferrypyoverdine P putida KT2440 specific in the extracellular space. Ferripyoverdine complex formation  P putida KT2440 specific, spontaneous (no gene).
Subsystem: Iron uptake and metabolism

- ATP + FMN C17H19N4O9P + H+ → FAD + Diphosphate in the cytosol. FMN adenylyltransferase, no gene assigned.
- ATP + L-Cysteine + 1-deoxy-D-xylulose 5-phosphate + L-Tyrosine → 4-Hydroxy-benzyl alcohol + 4-Methyl-5-(2-phosphoethyl)-thiazole + L-Alanine + AMP + CO2 + H2O + Diphosphate + H+ in the cytosol. Thiazole phosphate synthesis, no gene assigned.
Subsystem: Cofactor and Prosthetic Group Metabolism

- Glutaryl-CoA mitochondria ⇌ Crotonoyl-CoA + CO2 + H+ in the cytosol. GCDH, no gene assigned.
- 2 Oxoadipate + Lipoamide + H+ → S-Glutaryldihydrolipoamide + CO2 in the cytosol. OGDE1, encoded by bin2_fa_25.
Subsystem: Lysine degradation

- 5 L Glutamyl L alanine → 5-Oxoproline + L-Alanine in the cytosol. GGLUCT2, no gene assigned.
Subsystem: Membrane Metabolism

- D-Glyceraldehyde + H2O + NAD+ → (R)-Glycerate + 2 H+ + NADH in the cytosol. D-Glyceraldehyde dehydrogenase (EC 1.2.1.3), encoded by bin2_fa_47.
Subsystem: Glycerolipid metabolism

- ATP + (R)-Glycerate → D-Glycerate 2-phosphate + ADP + H+ in the cytosol. Glycerate kinase (EC 2.7.1.165, 2.7.1.31), no gene assigned.
- H2O + O2 + Sarcosine → Formaldehyde + Glycine + Hydrogen peroxide in the cytosol. Sarcosine oxidase (EC 1.5.3.1), encoded by bin2_fa_22.
Subsystem: Glycine and Serine Metabolism

- (R)-S-Lactoylglutathione ⇌ Reduced glutathione + Methylglyoxal in the cytosol. Glyoxalase I; Ni-dependent (EC 4.4.1.5), no gene assigned.
Subsystem: Calvin cycle/Pentose phosphate pathway

- L-Alanine + Reduced glutathione → Cys Gly + 5 L Glutamyl L alanine in the cytosol. G glutamyltransferase (EC 2.3.2.2), no gene assigned.
Subsystem: Other Amino Acid Metabolism

- 2-Oxoglutarate + L-Lysine ⇌ L 2 Aminoadipate 6 semialdehyde + L-Glutamate in the cytosol. R00457, no gene assigned.
Subsystem: L-alpha-aminoadipic acid (L-AAA) biosynthesis

- L-Malate + NAD+ → CO2 + NADH + Pyruvate in the cytosol. Malic enzyme (NAD) (EC 1.1.1.38, 1.1.1.39), encoded by bin2_fa_6.
- L-Malate + NADP+ → CO2 + NADPH + Pyruvate in the cytosol. Malic enzyme (NADP) (EC 1.1.1.40), encoded by bin2_fa_6.
Subsystem: Anaplerotic Reactions

- S-Adenosyl-L-homocysteine + H+ + 5 Methyltetrahydropteroyltri L glutamate C25H36N8O12 ⇌ S-Adenosyl-L-methionine + Tetrahydropteroyltri L glutamate C24H34N8O12 in the cytosol. 5-methyltetrahydropteroyltriglutamate methyltransferase, no gene assigned.
- L-Glutamate 5-semialdehyde + H2O + NAD+ → L-Glutamate + 2 H+ + NADH in the cytosol. PUTA3 (EC 1.2.1.88, 1.5.1.12), encoded by bin2_fa_66.
Subsystem: Amino Acid Metabolism

- DUDP + H2O → DUMP + H+ + Phosphate in the cytosol. Nucleoside-diphosphatase (dUDP) (EC 3.6.1.23), no gene assigned.
Subsystem: Nucleotides

- Ethanolamine + Reduced FMN + O2 → Acetaldehyde + FMN C17H19N4O9P + Nitrite + 6 H+ in the cytosol. Nitronate Monooxygenase, encoded by bin2_fa_2.
Subsystem: Redox Metabolism

- Acetoacetate + Succinyl-CoA ⇌ Acetoacetyl-CoA + Succinate in the cytosol. 3-oxoacid CoA-transferase (Succinyl-CoA: acetoacetate) (EC 2.8.3.5), no gene assigned.
Subsystem: Central Metabolism

- (S)-3-Methyl-2-oxopentanoate + CoA + 4 H+ + NAD+ → CO2 + 2-methylbutanoyl-CoA + NADH in the cytosol. OIVD2E, no gene assigned.
Subsystem: Stickland Reaction

- 5-Oxoproline + ATP + 2 H2O → ADP + L-Glutamate + H+ + Phosphate in the cytosol. 5-Oxoproline amidohydrolase (ATP-hydrolysing) (ir) (EC 3.5.2.9), encoded by bin2_fa_41.
Subsystem: Glutathione metabolism

- ATP + CoA + Oxalate ⇌ AMP + Oxalyl-CoA + Diphosphate in the cytosol. OXACOAL (EC 6.2.1.8), no gene assigned.
Subsystem: Glyoxylate Metabolism

- H+ + Lipoamide + Pyruvate → S-Acetyldihydrolipoamide + CO2 in the cytosol. Pyruvate dehydrogenase (lipoamide) (EC 1.2.4.1), encoded by bin2_fa_13.
Subsystem: Gluconeogenesis

- 47 GDP + Polyphosphate 50 → 47 GTP + Inorganic triphosphate in the cytosol. Polyphosphate utilization  GDP dependent, no gene assigned.
- 47 ATP + Inorganic triphosphate ⇌ 47 ADP + Polyphosphate 50 in the cytosol. Polyphosphate kinase  PolyP synthesis, no gene assigned.
Subsystem: Inorganic polyphosphates metabolism

- ATP + 2-(Formamido)-N1-(5-phospho-D-ribosyl)acetamidine → ADP + 5-amino-1-(5-phospho-D-ribosyl)imidazole + Phosphate + H+ in the cytosol. Phosphoribosylformylglycinamidine cyclo-ligase (EC 6.3.3.1), no gene assigned.
Subsystem: Purine metabolism (De novo)

- 3-Dehydroshikimate + H+ + NADPH ⇌ NADP+ + Shikimate in the cytosol. Shikimate dehydrogenase (EC 1.1.1.25, 1.1.1.282), no gene assigned.
Subsystem: Tyrosine, Tryptophan, and Phenylalanine Metabolism

- Fumarate [extracellular space] + Succinate [cytosol] ⇌ Fumarate [cytosol] + Succinate [extracellular space]. Succinate:fumarate antiporter, no gene assigned.
Subsystem: FUM transport

- L-Malate [cytosol] + Succinate [extracellular space] ⇌ L-Malate [extracellular space] + Succinate [cytosol]. SUCMALt, no gene assigned.
Subsystem: MAL transport

- Folate + 2 H+ + 2 NADH → 2 NAD+ + 5,6,7,8-Tetrahydrofolate in the cytosol. 5,6,7,8-Tetrahydrofolate:NAD+ oxidoreductase (EC 1.5.1.3), no gene assigned.
Subsystem: Folate biosynthesis

- H2O + Thiamin monophosphate → Phosphate + Thiamin in the cytosol. Thiamin phosphatase (EC 3.1.3.2), no gene assigned.
Subsystem: Thiamine metabolism

- DUMP + H+ + 5,10-Methylenetetrahydrofolate + NADPH → DTMP + NADP+ + 5,6,7,8-Tetrahydrofolate in the cytosol. Thymidylate synthase (FAD dependent) (EC 2.1.1.148), no gene assigned.
Subsystem: Pyrimidine metabolism

- H2O [cytosol] + Phosphoenolpyruvate [cytosol] + UDP-N-acetyl-3-O-(1-carboxyvinyl)-D-glucosamine [extracellular space] → 3 H+ [cytosol] + Phosphate [cytosol] + Pyruvate [cytosol] + UDP-N-acetyl-3-O-(1-carboxyvinyl)-D-glucosamine [cytosol]. UACCpts, no gene assigned.
Subsystem: PEP-dependent transporter

- H2O + UDP-N-acetyl-D-glucosamine ⇌ N-Acetyl-D-mannosamine + H+ + UDP in the cytosol. UDP-N-acetyl-D-glucosamine 2-epimerase (Hydrolysis) (EC 3.2.1.183, 5.1.3.14, 5.1.3.7), no gene assigned.
Subsystem: Aminosugar metabolism

- H+ + NADH + UDP-N-acetyl-3-O-(1-carboxyvinyl)-D-glucosamine → NAD+ + UDP-N-acetylmuramate in the cytosol. UAGHD, no gene assigned.
Subsystem: Amino sugar and nucleotide sugar metabolism

- H2O + 2 H+ + Urea → CO2 + 2 Ammonium in the cytosol. Urease (EC 3.5.1.5), encoded by bin2_fa_65.
Subsystem: UREA CYCLE

- 2 H2O + O2 + Urate → Allantoin + CO2 + Hydrogen peroxide in the cytosol. Uricase (EC 1.7.3.3), no gene assigned.
Subsystem: Nucleotides and nucleic acids

- ATP + H2O → ADP + H+ + Phosphate in the cytosol. ATP maintenance requirement (EC 3.6.1.15, 3.6.1.3, 3.6.1.5), no gene assigned.
Subsystem: Biomass and maintenance functions